Valine, leucine and isoleucine biosynthesis in Gardnerella vaginalis
Subsystem of 2702.176 (emmamglass/Gardnerella_Pangenome), a genome-scale metabolic model of Gardnerella vaginalis. It holds 3 reactions and 3 genes.
The model file names no subsystems; reactions are grouped by the subsystem or pathway that their identifiers have in BiGG, VMH, KEGG or MetaCyc, so a group may be only a fragment of its pathway.
Gene identifiers with a prefix, such as gvg:HMPREF0421_20798, appear to be sequence matches in KEGG and can belong to other species.

1. Valine--Pyruvate Aminotransferase (rxn29946_c), EC 2.6.1.66
   L-Valine + Pyruvate ⇌ 3-Methyl-2-oxobutanoate + L-Alanine  (cytosol)
   Genes: gvg:HMPREF0421_20798 or gvh:HMPREF9231_0108

2. Acetolactate Synthase (rxn27667_c), EC 2.2.1.6
   Pyruvate + H+ + 2-Oxobutyrate ⇌ CO2 + 2-Aceto-2-hydroxybutanoate  (cytosol)
   Genes: gvg:HMPREF0421_20896

3. (S)-2-acetolactate pyruvate-lyase (carboxylating) (rxn30334_c), EC 2.2.1.6, 4.1.3.18
   2 Pyruvate + H+ → CO2 + (2S)-2-hydroxy-2-methyl-3-oxobutanoate  (cytosol)
   Genes: gvg:HMPREF0421_20896